A KEGG organism pathway
Organism: Mycobacterium shottsii (Prokaryotes > Bacteria > Actinomycetota > Mycobacterium) (part 2 of 3)
Genes are placed on KEGG's reference pathway by orthology. The organism may not use every step.

Further reactions:
L-Aspartate <=> 4-Phospho-L-aspartate. ATP + L-Aspartate <=> ADP + 4-Phospho-L-aspartate (R00480, EC 2.7.2.4). Catalysed by aspartate kinase: ask (MSHO_10350).
4-Phospho-L-aspartate <=> L-Aspartate 4-semialdehyde. L-Aspartate 4-semialdehyde + Orthophosphate + NADP+ <=> 4-Phospho-L-aspartate + NADPH + H+ (R02291, EC 1.2.1.11). Catalysed by aspartate-semialdehyde dehydrogenase: asd (MSHO_10360).
L-Xylulose 5-phosphate <=> L-Ribulose 5-phosphate. L-Ribulose 5-phosphate <=> L-Xylulose 5-phosphate (R03244, EC 5.1.3.22). Catalysed by L-ribulose-5-phosphate 3-epimerase: MSHO_37860.
3-Oxopropanoate <=> Acetyl-CoA. 3-Oxopropanoate + CoA + NAD+ <=> Acetyl-CoA + CO2 + NADH + H+ (R00705, EC 1.2.1.18, 1.2.1.27). Catalysed by malonate-semialdehyde dehydrogenase (acetylating) / methylmalonate-semialdehyde dehydrogenase: mmsA (MSHO_28760).
3-Oxopropanoate <=> Acetyl-CoA. 3-Oxopropanoate + CoA + NADP+ <=> Acetyl-CoA + CO2 + NADPH + H+ (R00706, EC 1.2.1.18). Catalysed by malonate-semialdehyde dehydrogenase (acetylating) / methylmalonate-semialdehyde dehydrogenase: mmsA.
D-Fructose 6-phosphate <=> D-Fructose 1,6-bisphosphate. ATP + D-Fructose 6-phosphate <=> ADP + D-Fructose 1,6-bisphosphate (R00756, EC 2.7.1.11). Catalysed by ATP-dependent phosphofructokinase / diphosphate-dependent phosphofructokinase: pfkA (MSHO_55430).
2-Oxo-2,3-dihydrofuran-5-acetate <=> 3-Oxoadipate. 2-Oxo-2,3-dihydrofuran-5-acetate + H2O <=> 3-Oxoadipate (R02991, EC 3.1.1.24). Catalysed by 3-oxoadipate enol-lactonase: MSHO_31390.
Methane <=> Methanol. Methane + Oxygen + NADH + H+ <=> Methanol + NAD+ + H2O (R01142, EC 1.14.13.25). Catalysed by methane monooxygenase regulatory protein B: MSHO_12000.
Acetaldehyde <=> Acetate. Acetaldehyde + NAD+ + H2O <=> Acetate + NADH + H+ (R00710, EC 1.2.1.3). Catalysed by aldehyde dehydrogenase (NAD+): aldA_1 (MSHO_03780), MSHO_14110, aldA_2 (MSHO_15140), MSHO_17430, MSHO_18660, MSHO_38480, MSHO_42940.
Acetaldehyde <=> Acetate. Acetaldehyde + NADP+ + H2O <=> Acetate + NADPH + H+ (R00711, EC 1.2.1.-). Catalysed by aldehyde dehydrogenase: MSHO_20530, MSHO_25260.
Glycolate <=> Glyoxylate. Glycolate + Oxygen <=> Glyoxylate + Hydrogen peroxide (R00475, EC 1.1.3.15). Catalysed by glycolate dehydrogenase FAD-linked subunit: MSHO_16060, MSHO_48230.
Glycolate <=> Glyoxylate. Glycolate + Acceptor <=> Glyoxylate + Reduced acceptor (R00476, EC 1.1.99.14). Catalysed by glycolate dehydrogenase FAD-linked subunit: MSHO_16060, MSHO_48230.
Succinate + 2-Hydroxy-2,4-pentadienoate <=> 2-Hydroxy-6-oxonona-2,4-diene-1,9-dioate. 2-Hydroxy-2,4-pentadienoate + Succinate <=> 2-Hydroxy-6-oxonona-2,4-diene-1,9-dioate + H2O (R02603, EC 3.7.1.14). Catalysed by 2-hydroxy-6-oxonona-2,4-dienedioate hydrolase: bioH.
(S)-Malate <=> Glyoxylate. (S)-Malate + CoA <=> Acetyl-CoA + H2O + Glyoxylate (R00472, EC 2.3.3.9). Catalysed by malate synthase: glcB (MSHO_40510).
Pyruvate <=> Phosphoenolpyruvate. ATP + Pyruvate <=> ADP + Phosphoenolpyruvate (R00200, EC 2.7.1.40). Catalysed by pyruvate kinase: pyk (MSHO_36470).
Phosphoenolpyruvate <=> Enolpyruvoyl-2-diphospho-5'-guanosine. Phosphoenolpyruvate + GTP <=> Enolpyruvoyl-2-diphospho-5'-guanosine + Diphosphate (R12646, EC 2.7.7.105). Catalysed by 2-phospho-L-lactate/phosphoenolpyruvate guanylyltransferase: cofC.
Enolpyruvoyl-2-diphospho-5'-guanosine + 7,8-Didemethyl-8-hydroxy-5-deazariboflavin <=> Dehydro coenzyme F420-0. Enolpyruvoyl-2-diphospho-5'-guanosine + 7,8-Didemethyl-8-hydroxy-5-deazariboflavin <=> GMP + Dehydro coenzyme F420-0 (R12648, EC 2.7.8.28). Catalysed by LPPG:FO 2-phospho-L-lactate transferase: cofD.
Dehydro coenzyme F420-0 <=> Coenzyme F420-0. Coenzyme F420-0 + FMN <=> Dehydro coenzyme F420-0 + Reduced FMN (R12720, EC 1.3.8.17). Catalysed by dehydro coenzyme F420 reductase / coenzyme F420-0:L-glutamate ligase / coenzyme F420-1:gamma-L-glutamate ligase: fbiB.
Pyruvate <=> Acetyl-CoA. Pyruvate + CoA + NAD+ <=> Acetyl-CoA + CO2 + NADH + H+ (R00209, EC 1.2.1.104). Catalysed by pyruvate dehydrogenase E1 component: MSHO_00280, aceE (MSHO_47460); dihydrolipoyl dehydrogenase: lpd (MSHO_25300); pyruvate dehydrogenase E2 component (dihydrolipoyllysine-residue acetyltransferase): MSHO_46740.
Pyruvate + Succinate semialdehyde <=> 2,4-Dihydroxyhept-2-enedioate. Succinate semialdehyde + Pyruvate <=> 2,4-Dihydroxyhept-2-enedioate (R01647, EC 4.1.2.52). Catalysed by 4-hydroxy-2-oxoheptanedioate aldolase: MSHO_17760.
Succinate semialdehyde <=> Succinate. Succinate semialdehyde + NAD+ + H2O <=> Succinate + NADH + H+ (R00713, EC 1.2.1.16). Catalysed by succinate-semialdehyde dehydrogenase / glutarate-semialdehyde dehydrogenase: gabD1, MSHO_38490.
Succinate semialdehyde <=> Succinate. Succinate semialdehyde + NADP+ + H2O <=> Succinate + NADPH + H+ (R00714, EC 1.2.1.16, 1.2.1.79). Catalysed by succinate-semialdehyde dehydrogenase / glutarate-semialdehyde dehydrogenase: gabD1, MSHO_38490.
(S)-3-Hydroxybutanoyl-CoA <=> Acetoacetyl-CoA. (S)-3-Hydroxybutanoyl-CoA + NADP+ <=> Acetoacetyl-CoA + NADPH + H+ (R01976, EC 1.1.1.157). Catalysed by 3-hydroxybutyryl-CoA dehydrogenase: fadB2, MSHO_59860.
Oxaloacetate <=> Phosphoenolpyruvate. GTP + Oxaloacetate <=> GDP + Phosphoenolpyruvate + CO2 (R00431, EC 4.1.1.32). Catalysed by phosphoenolpyruvate carboxykinase (GTP): pckG (MSHO_18380).
Oxaloacetate <=> Phosphoenolpyruvate. ITP + Oxaloacetate <=> IDP + Phosphoenolpyruvate + CO2 (R00726, EC 4.1.1.32). Catalysed by phosphoenolpyruvate carboxykinase (GTP): pckG.
Adipyl-CoA <=> 5-Carboxy-2-pentenoyl-CoA. Adipyl-CoA + FAD <=> 5-Carboxy-2-pentenoyl-CoA + FADH2 (R06943, EC 1.3.99.-). Catalysed by acyl-CoA dehydrogenase: MSHO_00150, MSHO_61660.
L-Glutamate <=> L-Glutamine. 2 L-Glutamate + NADP+ <=> L-Glutamine + 2-Oxoglutarate + NADPH + H+ (R00114, EC 1.4.1.13). Catalysed by glutamate synthase (NADPH) large chain: gltB; glutamate synthase (NADPH) small chain: gltD.
L-Glutamate <=> 2-Oxoglutarate. L-Glutamate + NAD+ + H2O <=> 2-Oxoglutarate + Ammonia + NADH + H+ (R00243, EC 1.4.1.2). Catalysed by glutamate dehydrogenase: gdh (MSHO_30940).
2-Oxoglutarate <=> Succinyl-CoA. 2-Oxoglutarate + CoA + NAD+ <=> Succinyl-CoA + CO2 + NADH + H+ (R08549, EC 1.2.1.105). Catalysed by dihydrolipoyl dehydrogenase: lpd; multifunctional 2-oxoglutarate metabolism enzyme: kgd (MSHO_15880).
L-Glutamate <=> 4-Aminobutanoate. L-Glutamate <=> 4-Aminobutanoate + CO2 (R00261, EC 4.1.1.15). Catalysed by glutamate decarboxylase: gadB (MSHO_29460).
4-Aminobutanoate <=> Succinate semialdehyde. 4-Aminobutanoate + 2-Oxoglutarate <=> Succinate semialdehyde + L-Glutamate (R01648, EC 2.6.1.19). Catalysed by 4-aminobutyrate aminotransferase / (S)-3-amino-2-methylpropionate transaminase / 5-aminovalerate transaminase: gabT.
L-Glutamate <=> L-Glutamyl-tRNA(Glu). tRNA(Glu) + L-Glutamate + ATP <=> L-Glutamyl-tRNA(Glu) + Diphosphate + AMP (R05578, EC 6.1.1.17). Catalysed by glutamyl-tRNA synthetase: gltX (MSHO_55260).
L-Glutamyl-tRNA(Glu) <=> (S)-4-Amino-5-oxopentanoate. L-Glutamyl-tRNA(Glu) + NADPH + H+ <=> (S)-4-Amino-5-oxopentanoate + tRNA(Glu) + NADP+ (R04109, EC 1.2.1.70). Catalysed by glutamyl-tRNA reductase: hemA (MSHO_25950).
(S)-4-Amino-5-oxopentanoate <=> 5-Aminolevulinate. 5-Aminolevulinate <=> (S)-4-Amino-5-oxopentanoate (R02272, EC 5.4.3.8). Catalysed by glutamate-1-semialdehyde 2,1-aminomutase: hemL (MSHO_26290).
5-Aminolevulinate <=> Porphobilinogen. 2 5-Aminolevulinate <=> Porphobilinogen + 2 H2O (R00036, EC 4.2.1.24). Catalysed by porphobilinogen synthase: hemB (MSHO_25980).
Porphobilinogen <=> Hydroxymethylbilane. 4 Porphobilinogen + H2O <=> Hydroxymethylbilane + 4 Ammonia (R00084, EC 2.5.1.61). Catalysed by hydroxymethylbilane synthase: hemC (MSHO_25960).
Hydroxymethylbilane <=> Uroporphyrinogen III. Hydroxymethylbilane <=> Uroporphyrinogen III + H2O (R03165, EC 4.2.1.75). Catalysed by uroporphyrinogen-III synthase: MSHO_19230; uroporphyrinogen III methyltransferase / synthase: hemD (MSHO_25970).
Uroporphyrinogen III <=> Precorrin 2. 2 S-Adenosyl-L-methionine + Uroporphyrinogen III <=> 2 S-Adenosyl-L-homocysteine + Precorrin 2 (R03194, EC 2.1.1.107). Catalysed by uroporphyrin-III C-methyltransferase / precorrin-2 dehydrogenase / sirohydrochlorin ferrochelatase: cysG (MSHO_53140); uroporphyrinogen III methyltransferase / synthase: hemD.
Precorrin 2 <=> Sirohydrochlorin. Precorrin 2 + NAD+ <=> Sirohydrochlorin + NADH + H+ (R03947, EC 1.3.1.76). Catalysed by uroporphyrin-III C-methyltransferase / precorrin-2 dehydrogenase / sirohydrochlorin ferrochelatase: cysG.
Isocitrate <=> Glyoxylate. Isocitrate <=> Succinate + Glyoxylate (R00479, EC 4.1.3.1). Catalysed by isocitrate/methylisocitrate lyase: aceA_1, aceA_2.
3-Phospho-D-glycerate <=> 3-Phosphonooxypyruvate. 3-Phospho-D-glycerate + NAD+ <=> 3-Phosphonooxypyruvate + NADH + H+ (R01513, EC 1.1.1.95). Catalysed by D-3-phosphoglycerate dehydrogenase / 2-oxoglutarate reductase: serA2 (MSHO_28620), serA (MSHO_55300).
D-Fructose 6-phosphate <=> D-Erythrose 4-phosphate. D-Fructose 6-phosphate + Orthophosphate <=> Acetyl phosphate + D-Erythrose 4-phosphate + H2O (R00761, EC 4.1.2.22). Catalysed by xylulose-5-phosphate/fructose-6-phosphate phosphoketolase: xfp (MSHO_40930).
D-Fructose 6-phosphate <=> D-Fructose 1,6-bisphosphate. Diphosphate + D-Fructose 6-phosphate <=> Orthophosphate + D-Fructose 1,6-bisphosphate (R00764, EC 2.7.1.90). Catalysed by ATP-dependent phosphofructokinase / diphosphate-dependent phosphofructokinase: pfkA.
D-Ribose 5-phosphate <=> 5-Phospho-alpha-D-ribose 1-diphosphate. ATP + D-Ribose 5-phosphate <=> AMP + 5-Phospho-alpha-D-ribose 1-diphosphate (R01049, EC 2.7.6.1). Catalysed by ribose-phosphate pyrophosphokinase: prs (MSHO_02600).
L-Serine <=> O-Acetyl-L-serine. L-Serine + Acetyl-CoA <=> O-Acetyl-L-serine + CoA (R00586, EC 2.3.1.30). Catalysed by serine O-acetyltransferase: MSHO_02800, cysE (MSHO_33030).
Hydrogen sulfide + O-Acetyl-L-serine <=> Acetate + L-Cysteine. O-Acetyl-L-serine + Hydrogen sulfide <=> L-Cysteine + Acetate (R00897, EC 2.5.1.47). Catalysed by cysteine synthase: MSHO_10850, cysK1 (MSHO_33040).
L-Serine <=> 5,10-Methylenetetrahydromethanopterin. L-Serine + 5,6,7,8-Tetrahydromethanopterin <=> 5,10-Methylenetetrahydromethanopterin + Glycine + H2O (R09099, EC 2.1.2.1). Catalysed by glycine hydroxymethyltransferase: glyA1, glyA2.
2-Phospho-D-glycerate <=> 3-Phospho-D-glycerate (R01518, EC 5.4.2.11). Catalysed by 2,3-bisphosphoglycerate-dependent phosphoglycerate mutase: gpmA (MSHO_25600).
alpha-D-Glucose 6-phosphate <=> beta-D-Fructose 6-phosphate (R02740, EC 5.3.1.9). Catalysed by glucose-6-phosphate isomerase: pgi.
Homogentisate <=> 4-Maleylacetoacetate. Homogentisate + Oxygen <=> 4-Maleylacetoacetate (R02519, EC 1.13.11.5). Catalysed by homogentisate 1,2-dioxygenase: hmgA (MSHO_21690).
Formate <=> CO2. Formate + NAD+ <=> H+ + CO2 + NADH (R00519, EC 1.17.1.9). Catalysed by formate dehydrogenase major subunit: MSHO_10620; formate dehydrogenase iron-sulfur subunit: MSHO_10610.
S-(Hydroxymethyl)glutathione <=> S-Formylglutathione. S-(Hydroxymethyl)glutathione + NAD+ <=> S-Formylglutathione + NADH + H+ (R06983, EC 1.1.1.284). Catalysed by S-(hydroxymethyl)glutathione dehydrogenase / alcohol dehydrogenase: adhB (MSHO_03860).
D-Gluconic acid <=> 6-Phospho-D-gluconate. ATP + D-Gluconic acid <=> ADP + 6-Phospho-D-gluconate (R01737, EC 2.7.1.12). Catalysed by gluconokinase: aroK_2 (MSHO_44360).
L-Aspartate 4-semialdehyde <=> (2S,4S)-4-Hydroxy-2,3,4,5-tetrahydrodipicolinate. L-Aspartate 4-semialdehyde + Pyruvate <=> (2S,4S)-4-Hydroxy-2,3,4,5-tetrahydrodipicolinate + H2O (R10147, EC 4.3.3.7). Catalysed by 4-hydroxy-tetrahydrodipicolinate synthase: MSHO_33900, MSHO_33910, dapA (MSHO_52320).
Pimeloyl-CoA <=> 6-Carboxyhex-2-enoyl-CoA. Pimeloyl-CoA + NAD+ <=> 6-Carboxyhex-2-enoyl-CoA + NADH + H+ (R05311, EC 1.3.1.62). Catalysed by pimeloyl-CoA dehydrogenase large subunit: MSHO_32040.
3-Hydroxypimeloyl-CoA <=> 3-Oxopimeloyl-CoA. 3-Hydroxypimeloyl-CoA + NAD+ <=> 3-Oxopimeloyl-CoA + NADH + H+ (R05305, EC 1.1.1.35). Catalysed by 3-hydroxyacyl-CoA dehydrogenase / enoyl-CoA hydratase / 3-hydroxybutyryl-CoA epimerase: fadB.
3-Oxopimeloyl-CoA <=> Glutaryl-CoA. 3-Oxopimeloyl-CoA + CoA <=> Glutaryl-CoA + Acetyl-CoA (R05586, EC 2.3.1.16). Catalysed by acetyl-CoA acyltransferase: fadA5, fadA6, atoB, ltp1_1, MSHO_17510, MSHO_17520, ltp1_2, MSHO_59910.
Xanthine <=> Urate. Xanthine + NAD+ + H2O <=> Urate + NADH + H+ (R02103, EC 1.17.1.4). Catalysed by xanthine dehydrogenase YagR molybdenum-binding subunit: MSHO_25860; xanthine dehydrogenase YagS FAD-binding subunit: MSHO_25850.
5-Hydroxyisourate <=> 5-Hydroxy-2-oxo-4-ureido-2,5-dihydro-1H-imidazole-5-carboxylate. 5-Hydroxyisourate + H2O <=> 5-Hydroxy-2-oxo-4-ureido-2,5-dihydro-1H-imidazole-5-carboxylate (R06601, EC 3.5.2.17). Catalysed by 5-hydroxyisourate hydrolase: MSHO_03980.
5-Hydroxy-2-oxo-4-ureido-2,5-dihydro-1H-imidazole-5-carboxylate <=> (S)-Allantoin. 5-Hydroxy-2-oxo-4-ureido-2,5-dihydro-1H-imidazole-5-carboxylate <=> (S)-Allantoin + CO2 (R06604, EC 4.1.1.97). Catalysed by 2-oxo-4-hydroxy-4-carboxy-5-ureidoimidazoline decarboxylase: MSHO_03990.
Allantoate <=> (S)-Ureidoglycolate + Urea. Allantoate + H2O <=> (S)-Ureidoglycolate + Urea (R02422, EC 3.5.3.4). Catalysed by allantoicase: alc (MSHO_61150).
Urea <=> HCO3- + Ammonia. Urea + 2 H2O <=> HCO3- + 2 Ammonia (R13420, EC 3.5.1.5). Catalysed by urease subunit alpha: ureC (MSHO_40670); urease subunit beta: ureB (MSHO_40660); urease subunit gamma: ureA (MSHO_40650).
Ammonia <=> L-Glutamine. ATP + L-Glutamate + Ammonia <=> ADP + Orthophosphate + L-Glutamine (R00253, EC 6.3.1.2). Catalysed by glutamine synthetase: glnA3 (MSHO_41360), glnA1 (MSHO_46930), glnA2 (MSHO_47000).
(S)-Allantoin <=> (R)(-)-Allantoin (R03925, EC 5.1.99.3). Catalysed by allantoin racemase: MSHO_02460.
Urate <=> 5-Hydroxyisourate. Urate + NADH + H+ + Oxygen <=> 5-Hydroxyisourate + NAD+ + H2O (R09514, EC 1.14.13.113). Catalysed by FAD-dependent urate hydroxylase: MSHO_03950.
Acrylic acid <=> Acrylamide. Acrylic acid + Ammonia <=> Acrylamide + H2O (R05551, EC 3.5.1.4). Catalysed by amidase: MSHO_04060, amiB2 (MSHO_16130), MSHO_27060, amiD (MSHO_27640), amiA2 (MSHO_32750), MSHO_41380, MSHO_50060, amiC (MSHO_54000).
3'-Phosphoadenylyl sulfate <=> Adenylyl sulfate. 3'-Phosphoadenylyl sulfate + H2O <=> Adenylyl sulfate + Orthophosphate (R00508, EC 3.1.3.7). Catalysed by 3'(2'), 5'-bisphosphate nucleotidase: cysQ (MSHO_45700), MSHO_48910; bifunctional oligoribonuclease and PAP phosphatase NrnA: nrnA (MSHO_53050).
O-Succinyl-L-homoserine + Hydrogen sulfide <=> L-Homocysteine + Succinate (R01288, EC 2.5.1.48, 2.5.1.-). Catalysed by cystathionine gamma-synthase: metB (MSHO_01610); O-succinylhomoserine sulfhydrylase: MSHO_24130.
Hydrogen sulfide <=> Polysulfide. n Hydrogen sulfide + n Quinone <=> Polysulfide + n Hydroquinone (R10152, EC 1.8.5.4). Catalysed by sulfide:quinone oxidoreductase: MSHO_40790.
Methanethiol <=> Dimethyl sulfide. S-Adenosyl-L-methionine + Methanethiol <=> S-Adenosyl-L-homocysteine + Dimethyl sulfide (R11546, EC 2.1.1.334). Catalysed by methanethiol S-methyltransferase: MSHO_60010.
Thiosulfate <=> Sulfite. Thiosulfate + Cyanide ion <=> Sulfite + Thiocyanate (R01931, EC 2.8.1.1). Catalysed by thiosulfate/3-mercaptopyruvate sulfurtransferase: cysA2 (MSHO_21030), sseB (MSHO_43510), sseA (MSHO_60590).
D-Glucose 1-phosphate <=> UDP-glucose. UTP + D-Glucose 1-phosphate <=> Diphosphate + UDP-glucose (R00289, EC 2.7.7.9). Catalysed by UTP--glucose-1-phosphate uridylyltransferase: galU (MSHO_03270).
UDP-glucose <=> UDP-glucuronate. UDP-glucose + H2O + 2 NAD+ <=> UDP-glucuronate + 2 NADH + 2 H+ (R00286, EC 1.1.1.22). Catalysed by UDPglucose 6-dehydrogenase: udgA (MSHO_23300).
O-Phospho-L-serine <=> L-Serine. O-Phospho-L-serine + H2O <=> L-Serine + Orthophosphate (R00582, EC 3.1.3.3). Catalysed by phosphoserine phosphatase: serB2 (MSHO_55990).
Ethanol <=> Acetaldehyde. Ethanol + NADP+ <=> Acetaldehyde + NADPH + H+ (R00746, EC 1.1.1.2). Catalysed by alcohol dehydrogenase (NADP+): adhC (MSHO_56020).
Ethanol <=> Acetaldehyde. Ethanol + NAD+ <=> Acetaldehyde + NADH + H+ (R00754, EC 1.1.1.1). Catalysed by alcohol dehydrogenase: MSHO_41790; S-(hydroxymethyl)glutathione dehydrogenase / alcohol dehydrogenase: adhB; acetaldehyde dehydrogenase / alcohol dehydrogenase: MSHO_01040; alcohol dehydrogenase, propanol-preferring: adhA_1 (MSHO_20540), adhA_2 (MSHO_40900).
D-Fructose 1-phosphate <=> Glycerone phosphate. D-Fructose 1-phosphate <=> Glycerone phosphate + D-Glyceraldehyde (R02568, EC 4.1.2.13). Catalysed by fructose-bisphosphate aldolase, class II: fba.
alpha-D-Glucose <=> beta-D-Glucose (R01602, EC 5.1.3.3). Catalysed by aldose 1-epimerase: MSHO_23680.
beta-D-Glucose <=> beta-D-Glucose 6-phosphate. ATP + beta-D-Glucose <=> ADP + beta-D-Glucose 6-phosphate (R01600, EC 2.7.1.2). Catalysed by glucokinase: MSHO_27670.
beta-D-Glucose <=> beta-D-Glucose 6-phosphate. Polyphosphate + beta-D-Glucose <=> Polyphosphate + beta-D-Glucose 6-phosphate (R02187, EC 2.7.1.63). Catalysed by polyphosphate glucokinase: ppgK (MSHO_51740).
alpha-D-Glucose <=> alpha-D-Glucose 6-phosphate. ATP + alpha-D-Glucose <=> ADP + alpha-D-Glucose 6-phosphate (R01786, EC 2.7.1.2). Catalysed by glucokinase: MSHO_27670.
alpha-D-Glucose <=> alpha-D-Glucose 6-phosphate. Polyphosphate + alpha-D-Glucose <=> Polyphosphate + alpha-D-Glucose 6-phosphate (R02189, EC 2.7.1.63). Catalysed by polyphosphate glucokinase: ppgK.
D-Glucose 1-phosphate <=> alpha-D-Glucose 6-phosphate (R00959, EC 5.4.2.2). Catalysed by phosphoglucomutase: pgmA (MSHO_56270).
Butanal <=> Butanoyl-CoA. Butanal + CoA + NAD+ <=> Butanoyl-CoA + NADH + H+ (R01172, EC 1.2.1.10). Catalysed by acetaldehyde dehydrogenase / alcohol dehydrogenase: MSHO_01040; acetaldehyde dehydrogenase: mhpF_1, mhpF_2.
Benzoyl phosphate <=> Benzoate. Benzoyl phosphate + H2O <=> Benzoate + Orthophosphate (R01421, EC 3.6.1.7). Catalysed by acylphosphatase: MSHO_53470.
Cholesterol <=> Cholest-4-en-3-one. Cholesterol + Oxygen <=> Cholest-4-en-3-one + Hydrogen peroxide (R01459, EC 1.1.3.6). Catalysed by cholesterol oxidase: choD (MSHO_29730), MSHO_30990.
Cholest-4-en-3-one <=> Delta4-Dafachronic acid. Cholest-4-en-3-one + 6 Reduced ferredoxin + 6 H+ + 3 Oxygen <=> Delta4-Dafachronic acid + 6 Oxidized ferredoxin + 4 H2O (R11357, EC 1.14.15.29). Catalysed by cholest-4-en-3-one 26-monooxygenase: cyp125 (MSHO_05050), MSHO_41800.
Delta4-Dafachronic acid <=> (25S)-3-Oxocholest-4-en-26-oyl-CoA. ATP + Delta4-Dafachronic acid + CoA <=> AMP + Diphosphate + (25S)-3-Oxocholest-4-en-26-oyl-CoA (R10770, EC 6.2.1.42). Catalysed by 3-oxocholest-4-en-26-oate---CoA ligase: fadD19 (MSHO_04670), MSHO_51040.
(25S)-3-Oxocholest-4-en-26-oyl-CoA <=> 3-Oxocholest-4,24-dien-26-oyl-CoA. (25S)-3-Oxocholest-4-en-26-oyl-CoA + Acceptor <=> 3-Oxocholest-4,24-dien-26-oyl-CoA + Reduced acceptor (R13463, EC 1.3.99.-). Catalysed by 3-oxocholest-4-en-26-oyl-CoA dehydrogenase alpha subunit: fadE26 (MSHO_04560); 3-oxocholest-4-en-26-oyl-CoA dehydrogenase beta subunit: fadE27 (MSHO_04570).
Cholest-4-en-3-one <=> (25R)-3-Oxocholest-4-en-26-oate. Cholest-4-en-3-one + 6 Reduced [2Fe-2S] ferredoxin + 3 Oxygen <=> (25R)-3-Oxocholest-4-en-26-oate + 6 Oxidized [2Fe-2S] ferredoxin + 4 H2O (R11361, EC 1.14.15.28). Catalysed by cholest-4-en-3-one 26-monooxygenase: cyp142 (MSHO_04690).
(25R)-3-Oxocholest-4-en-26-oate <=> (25R)-3-Oxocholest-4-en-26-oyl-CoA. (25R)-3-Oxocholest-4-en-26-oate + ATP + CoA <=> (25R)-3-Oxocholest-4-en-26-oyl-CoA + AMP + Diphosphate (R13461, EC 6.2.1.42). Catalysed by 3-oxocholest-4-en-26-oate---CoA ligase: fadD19, MSHO_51040.
Pyridoxine <=> Pyridoxal. Pyridoxine + NADP+ <=> Pyridoxal + NADPH + H+ (R01708, EC 1.1.1.65). Catalysed by pyridoxine 4-dehydrogenase: MSHO_50740.
Pyridoxamine <=> Pyridoxal. Pyridoxamine + H2O + Oxygen <=> Pyridoxal + Ammonia + Hydrogen peroxide (R01710, EC 1.4.3.5). Catalysed by pyridoxamine 5'-phosphate oxidase: pdxH (MSHO_56960).
Pyridoxine <=> Pyridoxal. Pyridoxine + Oxygen <=> Pyridoxal + Hydrogen peroxide (R01711, EC 1.4.3.5). Catalysed by pyridoxamine 5'-phosphate oxidase: pdxH.
L-Homoserine <=> O-Phospho-L-homoserine. ATP + L-Homoserine <=> ADP + O-Phospho-L-homoserine (R01771, EC 2.7.1.39). Catalysed by homoserine kinase: thrB (MSHO_00920).
O-Phospho-L-homoserine <=> L-Threonine. O-Phospho-L-homoserine + H2O <=> L-Threonine + Orthophosphate (R01466, EC 4.2.3.1). Catalysed by threonine synthase: thrC (MSHO_00930).
L-Homoserine <=> L-Aspartate 4-semialdehyde. L-Homoserine + NAD+ <=> L-Aspartate 4-semialdehyde + NADH + H+ (R01773, EC 1.1.1.3). Catalysed by homoserine dehydrogenase: hom (MSHO_00940).
L-Homoserine <=> L-Aspartate 4-semialdehyde. L-Homoserine + NADP+ <=> L-Aspartate 4-semialdehyde + NADPH + H+ (R01775, EC 1.1.1.3). Catalysed by homoserine dehydrogenase: hom.
L-Homoserine <=> O-Succinyl-L-homoserine. Succinyl-CoA + L-Homoserine <=> CoA + O-Succinyl-L-homoserine (R01777, EC 2.3.1.46). Catalysed by homoserine O-acetyltransferase/O-succinyltransferase: metX (MSHO_30300).
Androstenedione <=> Androsta-1,4-diene-3,17-dione. Androstenedione + Acceptor <=> Androsta-1,4-diene-3,17-dione + Reduced acceptor (R09884, EC 1.3.99.4). Catalysed by 3-oxosteroid 1-dehydrogenase: MSHO_04970.
Androsta-1,4-diene-3,17-dione <=> 9alpha-Hydroxyandrosta-1,4-diene-3,17-dione. Androsta-1,4-diene-3,17-dione + 2 Reduced ferredoxin + 2 H+ + Oxygen <=> 9alpha-Hydroxyandrosta-1,4-diene-3,17-dione + 2 Oxidized ferredoxin + H2O (R09860, EC 1.14.15.30). Catalysed by 3-ketosteroid 9alpha-monooxygenase subunit A: kshA (MSHO_04870), MSHO_52600; 3-ketosteroid 9alpha-monooxygenase subunit B: hmp (MSHO_05500).
3-Hydroxy-9,10-secoandrosta-1,3,5(10)-triene-9,17-dione <=> 3,4-Dihydroxy-9,10-secoandrosta-1,3,5(10)-triene-9,17-dione. 3-Hydroxy-9,10-secoandrosta-1,3,5(10)-triene-9,17-dione + Reduced FMN + Oxygen <=> 3,4-Dihydroxy-9,10-secoandrosta-1,3,5(10)-triene-9,17-dione + FMN + H2O (R09819, EC 1.14.14.12). Catalysed by 3-hydroxy-9,10-secoandrosta-1,3,5(10)-triene-9,17-dione monooxygenase: MSHO_05490, MSHO_48480.
3,4-Dihydroxy-9,10-secoandrosta-1,3,5(10)-triene-9,17-dione <=> 3-Hydroxy-5,9,17-trioxo-4,5:9,10-disecoandrosta-1(10),2-dien-4-oate. 3,4-Dihydroxy-9,10-secoandrosta-1,3,5(10)-triene-9,17-dione + Oxygen <=> 3-Hydroxy-5,9,17-trioxo-4,5:9,10-disecoandrosta-1(10),2-dien-4-oate (R04597, EC 1.13.11.25). Catalysed by 3,4-dihydroxy-9,10-secoandrosta-1,3,5(10)-triene-9,17-dione 4,5-dioxygenase: hsaC (MSHO_05470).
Links 3-Hydroxy-5,9,17-trioxo-4,5:9,10-disecoandrosta-1(10),2-dien-4-oate and 3-[(3aS,4S,7aS)-7a-Methyl-1,5-dioxo-octahydro-1H-inden-4-yl]propanoate. 3-Hydroxy-5,9,17-trioxo-4,5:9,10-disecoandrosta-1(10),2-dien-4-oate + H2O <=> 3-[(3aS,4S,7aS)-7a-Methyl-1,5-dioxo-octahydro-1H-inden-4-yl]propanoate + (2Z,4Z)-2-Hydroxyhexa-2,4-dienoate (R09883, EC 3.7.1.17). Catalysed by 4,5:9,10-diseco-3-hydroxy-5,9,17-trioxoandrosta-1(10),2-diene-4-oate hydrolase: bphD (MSHO_05480), MSHO_21750.

Name of this pathway: Microbial metabolism in diverse environments - Mycobacterium shottsii
KEGG pathway msho01120
